Lactobacillus_coryniformis_subsp_coryniformis_CECT_5711 (opencobra/cobratoolbox): Nucleotide sugar metabolism
Organism: Loigolactobacillus coryniformis
3 reactions and 3 genes.

1. glucose-1-phosphate thymidylyltransferase (G1PTT), EC 2.7.7.24
   H+ + D-Glucose 1-phosphate + dTTP → Diphosphate + dTDP-glucose(2-)  (cytosol)
   Genes: g.25201.CDS.2142

2. dTDPglucose 4,6-dehydratase (TDPGDH), EC 4.2.1.46
   dTDP-glucose(2-) → H2O + dTDP-4-dehydro-6-deoxy-alpha-D-glucose(2-)  (cytosol)
   Genes: g.25201.CDS.2709

3. dTDP-4-dehydrorhamnose 3,5-epimerase (TDPDRE), EC 5.1.3.13
   dTDP-4-dehydro-6-deoxy-alpha-D-glucose(2-) → dTDP-4-dehydro-6-deoxy-L-mannose(2-)  (cytosol)
   Genes: g.25201.CDS.2229

Genes: g.25201.CDS.2142, g.25201.CDS.2229, g.25201.CDS.2709